Metabolic pathways - Sulfurovum sp. NBC37-1 (part 1 of 5)
KEGG pathway sun01100
Organism: Sulfurovum sp. NBC37-1 (Prokaryotes > Bacteria > Campylobacterota > Sulfurovum)
Derived from the reference map by orthology, which does not show that the pathway is active here.
Class: Pathway map

## Fatty acid biosynthesis, elongation (module M00083, complete in this genome)
(1) Acetyl-[acyl-carrier protein] + Malonyl-[acyl-carrier protein] <=> Acetoacetyl-[acp]. Acetyl-[acyl-carrier protein] + Malonyl-[acyl-carrier protein] <=> Acetoacetyl-[acp] + CO2 + Acyl-carrier protein (R04355, EC 2.3.1.179). Catalysed by 3-oxoacyl-[acyl-carrier-protein] synthase II: SUN_2165.
(2) Acetoacetyl-[acp] <=> (3R)-3-Hydroxybutanoyl-[acyl-carrier protein]. (3R)-3-Hydroxybutanoyl-[acyl-carrier protein] + NADP+ <=> Acetoacetyl-[acp] + NADPH + H+ (R04533, EC 1.1.1.100). Catalysed by 3-oxoacyl-[acyl-carrier protein] reductase: fabG (SUN_2189).
(3) (3R)-3-Hydroxybutanoyl-[acyl-carrier protein] <=> But-2-enoyl-[acyl-carrier protein]. (3R)-3-Hydroxybutanoyl-[acyl-carrier protein] <=> But-2-enoyl-[acyl-carrier protein] + H2O (R04428, EC 4.2.1.59). Catalysed by 3-hydroxyacyl-[acyl-carrier-protein] dehydratase: fabZ (SUN_1112).
(4) But-2-enoyl-[acyl-carrier protein] <=> Butyryl-[acp]. Butyryl-[acp] + NAD+ <=> But-2-enoyl-[acyl-carrier protein] + NADH + H+ (R04429, EC 1.3.1.9). Catalysed by enoyl-[acyl-carrier protein] reductase I: fabI (SUN_0717). Alternatively: Butyryl-[acp] + NADP+ <=> But-2-enoyl-[acyl-carrier protein] + NADPH + H+ (R04430, EC 1.3.1.10). Catalysed by enoyl-[acyl-carrier protein] reductase I: fabI.
(5) Butyryl-[acp] + Malonyl-[acyl-carrier protein] <=> 3-Oxohexanoyl-[acp]. Butyryl-[acp] + Malonyl-[acyl-carrier protein] <=> 3-Oxohexanoyl-[acp] + CO2 + Acyl-carrier protein (R04952, EC 2.3.1.179). Catalysed by 3-oxoacyl-[acyl-carrier-protein] synthase II: SUN_2165.
(6) 3-Oxohexanoyl-[acp] <=> (3R)-3-Hydroxyhexanoyl-[acyl-carrier protein]. (3R)-3-Hydroxyhexanoyl-[acyl-carrier protein] + NADP+ <=> 3-Oxohexanoyl-[acp] + NADPH + H+ (R04953, EC 1.1.1.100). Catalysed by 3-oxoacyl-[acyl-carrier protein] reductase: fabG.
(7) (3R)-3-Hydroxyhexanoyl-[acyl-carrier protein] <=> trans-Hex-2-enoyl-[acp]. (3R)-3-Hydroxyhexanoyl-[acyl-carrier protein] <=> trans-Hex-2-enoyl-[acp] + H2O (R04954, EC 4.2.1.59). Catalysed by 3-hydroxyacyl-[acyl-carrier-protein] dehydratase: fabZ.
(8) trans-Hex-2-enoyl-[acp] <=> Hexanoyl-[acp]. Hexanoyl-[acp] + NAD+ <=> trans-Hex-2-enoyl-[acp] + NADH + H+ (R04955, EC 1.3.1.9). Catalysed by enoyl-[acyl-carrier protein] reductase I: fabI. Alternatively: Hexanoyl-[acp] + NADP+ <=> trans-Hex-2-enoyl-[acp] + NADPH + H+ (R04956, EC 1.3.1.10). Catalysed by enoyl-[acyl-carrier protein] reductase I: fabI.
(9) Hexanoyl-[acp] + Malonyl-[acyl-carrier protein] <=> 3-Oxooctanoyl-[acp]. Hexanoyl-[acp] + Malonyl-[acyl-carrier protein] <=> 3-Oxooctanoyl-[acp] + CO2 + Acyl-carrier protein (R04957, EC 2.3.1.179). Catalysed by 3-oxoacyl-[acyl-carrier-protein] synthase II: SUN_2165.
(10) 3-Oxooctanoyl-[acp] <=> (3R)-3-Hydroxyoctanoyl-[acyl-carrier protein]. (3R)-3-Hydroxyoctanoyl-[acyl-carrier protein] + NADP+ <=> 3-Oxooctanoyl-[acp] + NADPH + H+ (R04536, EC 1.1.1.100). Catalysed by 3-oxoacyl-[acyl-carrier protein] reductase: fabG.
(11) (3R)-3-Hydroxyoctanoyl-[acyl-carrier protein] <=> trans-Oct-2-enoyl-[acp]. (3R)-3-Hydroxyoctanoyl-[acyl-carrier protein] <=> trans-Oct-2-enoyl-[acp] + H2O (R04537, EC 4.2.1.59). Catalysed by 3-hydroxyacyl-[acyl-carrier-protein] dehydratase: fabZ.
(12) trans-Oct-2-enoyl-[acp] <=> Octanoyl-[acp]. Octanoyl-[acp] + NAD+ <=> trans-Oct-2-enoyl-[acp] + NADH + H+ (R04958, EC 1.3.1.9). Catalysed by enoyl-[acyl-carrier protein] reductase I: fabI. Alternatively: Octanoyl-[acp] + NADP+ <=> trans-Oct-2-enoyl-[acp] + NADPH + H+ (R04959, EC 1.3.1.10). Catalysed by enoyl-[acyl-carrier protein] reductase I: fabI.
(13) Octanoyl-[acp] + Malonyl-[acyl-carrier protein] <=> 3-Oxodecanoyl-[acp]. Octanoyl-[acp] + Malonyl-[acyl-carrier protein] <=> 3-Oxodecanoyl-[acp] + CO2 + Acyl-carrier protein (R04960, EC 2.3.1.179). Catalysed by 3-oxoacyl-[acyl-carrier-protein] synthase II: SUN_2165.
(14) 3-Oxodecanoyl-[acp] <=> (3R)-3-Hydroxydecanoyl-[acyl-carrier protein]. (3R)-3-Hydroxydecanoyl-[acyl-carrier protein] + NADP+ <=> 3-Oxodecanoyl-[acp] + NADPH (R04534, EC 1.1.1.100). Catalysed by 3-oxoacyl-[acyl-carrier protein] reductase: fabG.
(15) (3R)-3-Hydroxydecanoyl-[acyl-carrier protein] <=> trans-Dec-2-enoyl-[acp]. (3R)-3-Hydroxydecanoyl-[acyl-carrier protein] <=> trans-Dec-2-enoyl-[acp] + H2O (R04535, EC 4.2.1.59). Catalysed by 3-hydroxyacyl-[acyl-carrier-protein] dehydratase: fabZ.
(16) trans-Dec-2-enoyl-[acp] <=> Decanoyl-[acp]. Decanoyl-[acp] + NAD+ <=> trans-Dec-2-enoyl-[acp] + NADH + H+ (R04961, EC 1.3.1.9). Catalysed by enoyl-[acyl-carrier protein] reductase I: fabI. Alternatively: Decanoyl-[acp] + NADP+ <=> trans-Dec-2-enoyl-[acp] + NADPH + H+ (R04962, EC 1.3.1.10). Catalysed by enoyl-[acyl-carrier protein] reductase I: fabI.
(17) Decanoyl-[acp] + Malonyl-[acyl-carrier protein] <=> 3-Oxododecanoyl-[acp]. Decanoyl-[acp] + Malonyl-[acyl-carrier protein] <=> 3-Oxododecanoyl-[acp] + CO2 + Acyl-carrier protein (R04963, EC 2.3.1.179). Catalysed by 3-oxoacyl-[acyl-carrier-protein] synthase II: SUN_2165.
(18) 3-Oxododecanoyl-[acp] <=> (3R)-3-Hydroxydodecanoyl-[acyl-carrier protein]. (3R)-3-Hydroxydodecanoyl-[acyl-carrier protein] + NADP+ <=> 3-Oxododecanoyl-[acp] + NADPH + H+ (R04964, EC 1.1.1.100). Catalysed by 3-oxoacyl-[acyl-carrier protein] reductase: fabG.
(19) (3R)-3-Hydroxydodecanoyl-[acyl-carrier protein] <=> trans-Dodec-2-enoyl-[acp]. (3R)-3-Hydroxydodecanoyl-[acyl-carrier protein] <=> trans-Dodec-2-enoyl-[acp] + H2O (R04965, EC 4.2.1.59). Catalysed by 3-hydroxyacyl-[acyl-carrier-protein] dehydratase: fabZ.
(20) trans-Dodec-2-enoyl-[acp] <=> Dodecanoyl-[acyl-carrier protein]. Dodecanoyl-[acyl-carrier protein] + NAD+ <=> trans-Dodec-2-enoyl-[acp] + NADH + H+ (R04724, EC 1.3.1.9). Catalysed by enoyl-[acyl-carrier protein] reductase I: fabI. Alternatively: Dodecanoyl-[acyl-carrier protein] + NADP+ <=> trans-Dodec-2-enoyl-[acp] + NADPH + H+ (R04725, EC 1.3.1.10). Catalysed by enoyl-[acyl-carrier protein] reductase I: fabI.
(21) Dodecanoyl-[acyl-carrier protein] + Malonyl-[acyl-carrier protein] <=> 3-Oxotetradecanoyl-[acp]. Dodecanoyl-[acyl-carrier protein] + Malonyl-[acyl-carrier protein] <=> 3-Oxotetradecanoyl-[acp] + CO2 + Acyl-carrier protein (R04726, EC 2.3.1.179). Catalysed by 3-oxoacyl-[acyl-carrier-protein] synthase II: SUN_2165.
(22) 3-Oxotetradecanoyl-[acp] <=> (3R)-3-Hydroxytetradecanoyl-[acyl-carrier protein]. (3R)-3-Hydroxytetradecanoyl-[acyl-carrier protein] + NADP+ <=> 3-Oxotetradecanoyl-[acp] + NADPH + H+ (R04566, EC 1.1.1.100). Catalysed by 3-oxoacyl-[acyl-carrier protein] reductase: fabG.
(23) (3R)-3-Hydroxytetradecanoyl-[acyl-carrier protein] <=> trans-Tetradec-2-enoyl-[acp]. (3R)-3-Hydroxytetradecanoyl-[acyl-carrier protein] <=> trans-Tetradec-2-enoyl-[acp] + H2O (R04568, EC 4.2.1.59). Catalysed by 3-hydroxyacyl-[acyl-carrier-protein] dehydratase: fabZ.
(24) trans-Tetradec-2-enoyl-[acp] <=> Tetradecanoyl-[acp]. Tetradecanoyl-[acp] + NAD+ <=> trans-Tetradec-2-enoyl-[acp] + NADH + H+ (R04966, EC 1.3.1.9). Catalysed by enoyl-[acyl-carrier protein] reductase I: fabI. Alternatively: Tetradecanoyl-[acp] + NADP+ <=> trans-Tetradec-2-enoyl-[acp] + NADPH + H+ (R04967, EC 1.3.1.10). Catalysed by enoyl-[acyl-carrier protein] reductase I: fabI.
(25) Tetradecanoyl-[acp] + Malonyl-[acyl-carrier protein] <=> 3-Oxohexadecanoyl-[acp]. Tetradecanoyl-[acp] + Malonyl-[acyl-carrier protein] <=> 3-Oxohexadecanoyl-[acp] + CO2 + Acyl-carrier protein (R04968, EC 2.3.1.179). Catalysed by 3-oxoacyl-[acyl-carrier-protein] synthase II: SUN_2165.
(26) 3-Oxohexadecanoyl-[acp] <=> (3R)-3-Hydroxypalmitoyl-[acyl-carrier protein]. (3R)-3-Hydroxypalmitoyl-[acyl-carrier protein] + NADP+ <=> 3-Oxohexadecanoyl-[acp] + NADPH + H+ (R04543, EC 1.1.1.100). Catalysed by 3-oxoacyl-[acyl-carrier protein] reductase: fabG.
(27) (3R)-3-Hydroxypalmitoyl-[acyl-carrier protein] <=> trans-Hexadec-2-enoyl-[acp]. (3R)-3-Hydroxypalmitoyl-[acyl-carrier protein] <=> trans-Hexadec-2-enoyl-[acp] + H2O (R04544, EC 4.2.1.59). Catalysed by 3-hydroxyacyl-[acyl-carrier-protein] dehydratase: fabZ.
(28) trans-Hexadec-2-enoyl-[acp] <=> Hexadecanoyl-[acp]. Hexadecanoyl-[acp] + NAD+ <=> trans-Hexadec-2-enoyl-[acp] + NADH + H+ (R04969, EC 1.3.1.9). Catalysed by enoyl-[acyl-carrier protein] reductase I: fabI. Alternatively: Hexadecanoyl-[acp] + NADP+ <=> trans-Hexadec-2-enoyl-[acp] + NADPH + H+ (R04970, EC 1.3.1.10). Catalysed by enoyl-[acyl-carrier protein] reductase I: fabI.

## Citrate cycle (TCA cycle, Krebs cycle) (module M00009, complete in this genome)
(1) Acetyl-CoA + Oxaloacetate <=> Citrate. Citrate + CoA <=> Acetyl-CoA + H2O + Oxaloacetate (R00351, EC 2.3.3.1). Catalysed by citrate synthase: gltA (SUN_2395).
(2) Citrate <=> Isocitrate. Citrate <=> cis-Aconitate + H2O (R01325, EC 4.2.1.3). Catalysed by aconitate hydratase 2 / 2-methylisocitrate dehydratase: acnB (SUN_1350). Then: Isocitrate <=> cis-Aconitate + H2O (R01900, EC 4.2.1.3). Catalysed by aconitate hydratase 2 / 2-methylisocitrate dehydratase: acnB. Alternatively: Citrate <=> Isocitrate (R01324, EC 4.2.1.3). Catalysed by aconitate hydratase 2 / 2-methylisocitrate dehydratase: acnB.
(3) Isocitrate <=> 2-Oxoglutarate. Isocitrate + NADP+ <=> Oxalosuccinate + NADPH + H+ (R01899, EC 1.1.1.42). Catalysed by isocitrate dehydrogenase: SUN_0570. Then: Oxalosuccinate <=> 2-Oxoglutarate + CO2 (R00268, EC 1.1.1.42). Catalysed by isocitrate dehydrogenase: SUN_0570. Alternatively: Isocitrate + NADP+ <=> 2-Oxoglutarate + CO2 + NADPH + H+ (R00267, EC 1.1.1.42). Catalysed by isocitrate dehydrogenase: SUN_0570.
(4) 2-Oxoglutarate + Enzyme N6-(lipoyl)lysine => [Dihydrolipoyllysine-residue succinyltransferase] S-succinyldihydrolipoyllysine. Reaction R00621 then R03316 or R01700. No gene is listed for this step.
(5) [Dihydrolipoyllysine-residue succinyltransferase] S-succinyldihydrolipoyllysine => Succinyl-CoA + Enzyme N6-(dihydrolipoyl)lysine. Reaction R02570. No gene is listed for this step.
(6) Enzyme N6-(dihydrolipoyl)lysine <=> Enzyme N6-(lipoyl)lysine. Enzyme N6-(dihydrolipoyl)lysine + NAD+ <=> Enzyme N6-(lipoyl)lysine + NADH + H+ (R07618, EC 1.8.1.4). Catalysed by dihydrolipoyl dehydrogenase: SUN_1208.
Alternative to steps 4-5: 2-Oxoglutarate <=> Succinyl-CoA. 2 Reduced ferredoxin + Succinyl-CoA + CO2 + 2 H+ <=> 2 Oxidized ferredoxin + 2-Oxoglutarate + CoA (R01197, EC 1.2.7.11, 1.2.7.3). Catalysed by 2-oxoglutarate/2-oxoacid ferredoxin oxidoreductase subunit alpha: SUN_0579; 2-oxoglutarate/2-oxoacid ferredoxin oxidoreductase subunit beta: SUN_0580; 2-oxoglutarate ferredoxin oxidoreductase subunit delta: SUN_0578; 2-oxoglutarate ferredoxin oxidoreductase subunit gamma: SUN_0581.
(7) Succinyl-CoA <=> Succinate. ATP + Succinate + CoA <=> ADP + Orthophosphate + Succinyl-CoA (R00405, EC 6.2.1.5). Catalysed by succinyl-CoA synthetase alpha subunit: sucD (SUN_0577); succinyl-CoA synthetase beta subunit: sucC (SUN_0576).
(8) Succinate <=> Fumarate. Quinone + Succinate <=> Hydroquinone + Fumarate (R02164, EC 1.3.5.1). Catalysed by succinate dehydrogenase flavoprotein subunit: SUN_0413; succinate dehydrogenase flavoprotein subunit: SUN_1200; succinate dehydrogenase iron-sulfur subunit: SUN_1201; succinate dehydrogenase cytochrome b subunit: SUN_1202; succinate dehydrogenase iron-sulfur subunit: SUN_0414; succinate dehydrogenase subunit C: SUN_0412.
(9) Fumarate <=> (S)-Malate. (S)-Malate <=> Fumarate + H2O (R01082, EC 4.2.1.2). Catalysed by fumarate hydratase subunit alpha: SUN_0573; fumarate hydratase subunit beta: SUN_0574; fumarate hydratase, class II: fumC (SUN_0575).
(10) (S)-Malate <=> Oxaloacetate. (S)-Malate + NAD+ <=> Oxaloacetate + NADH + H+ (R00342, EC 1.1.1.37). Catalysed by malate dehydrogenase: SUN_0571, SUN_0572. Alternatively: (S)-Malate + Quinone <=> Oxaloacetate + Hydroquinone (R00361, EC 1.1.5.4). Catalysed by malate dehydrogenase (quinone): mqo (SUN_0432).

## Valine/isoleucine biosynthesis, pyruvate => valine / 2-oxobutanoate => isoleucine (module M00019, complete in this genome)
(1) Pyruvate <=> (S)-2-Acetolactate. (S)-2-Acetolactate + CO2 <=> 2 Pyruvate (R00226, EC 2.2.1.6). Catalysed by acetolactate synthase I/II/III large subunit: ilvI (SUN_1823), SUN_2140; acetolactate synthase I/III small subunit: ilvH (SUN_1822).
(2) (S)-2-Acetolactate <=> 3-Hydroxy-3-methyl-2-oxobutanoic acid (R05071, EC 1.1.1.86). Catalysed by ketol-acid reductoisomerase: SUN_0443.
(3) 3-Hydroxy-3-methyl-2-oxobutanoic acid => (R)-2,3-Dihydroxy-3-methylbutanoate. (R)-2,3-Dihydroxy-3-methylbutanoate + NADP+ <=> 3-Hydroxy-3-methyl-2-oxobutanoic acid + NADPH + H+ (R04440, EC 1.1.1.86). Catalysed by ketol-acid reductoisomerase: SUN_0443.
Alternative to steps 2-3: (S)-2-Acetolactate => (R)-2,3-Dihydroxy-3-methylbutanoate. (R)-2,3-Dihydroxy-3-methylbutanoate + NADP+ <=> (S)-2-Acetolactate + NADPH + H+ (R04439, EC 1.1.1.86). Catalysed by ketol-acid reductoisomerase: SUN_0443.
(4) (R)-2,3-Dihydroxy-3-methylbutanoate <=> 3-Methyl-2-oxobutanoic acid. (R)-2,3-Dihydroxy-3-methylbutanoate <=> 3-Methyl-2-oxobutanoic acid + H2O (R04441, EC 4.2.1.9). Catalysed by dihydroxy-acid dehydratase: ilvD (SUN_2427).
(5) 3-Methyl-2-oxobutanoic acid <=> L-Valine. L-Valine + 2-Oxoglutarate <=> 3-Methyl-2-oxobutanoic acid + L-Glutamate (R01214, EC 2.6.1.42). Catalysed by branched-chain amino acid aminotransferase: ilvE (SUN_0239).
(6) New starting compound: 2-Oxobutanoate <=> (S)-2-Aceto-2-hydroxybutanoate. Pyruvate + 2-Oxobutanoate <=> (S)-2-Aceto-2-hydroxybutanoate + CO2 (R08648, EC 2.2.1.6). Catalysed by acetolactate synthase I/II/III large subunit: ilvI, SUN_2140; acetolactate synthase I/III small subunit: ilvH.
(7) (S)-2-Aceto-2-hydroxybutanoate <=> (R)-3-Hydroxy-3-methyl-2-oxopentanoate (R05069, EC 1.1.1.86). Catalysed by ketol-acid reductoisomerase: SUN_0443.
(8) (R)-3-Hydroxy-3-methyl-2-oxopentanoate => (R)-2,3-Dihydroxy-3-methylpentanoate. (R)-2,3-Dihydroxy-3-methylpentanoate + NADP+ <=> (R)-3-Hydroxy-3-methyl-2-oxopentanoate + NADPH + H+ (R05068, EC 1.1.1.86). Catalysed by ketol-acid reductoisomerase: SUN_0443.
(9) (R)-2,3-Dihydroxy-3-methylpentanoate <=> (S)-3-Methyl-2-oxopentanoic acid. (R)-2,3-Dihydroxy-3-methylpentanoate <=> (S)-3-Methyl-2-oxopentanoic acid + H2O (R05070, EC 4.2.1.9). Catalysed by dihydroxy-acid dehydratase: ilvD.
(10) (S)-3-Methyl-2-oxopentanoic acid <=> L-Isoleucine. L-Isoleucine + 2-Oxoglutarate <=> (S)-3-Methyl-2-oxopentanoic acid + L-Glutamate (R02199, EC 2.6.1.42). Catalysed by branched-chain amino acid aminotransferase: ilvE.

## Histidine biosynthesis, PRPP => histidine (module M00026, complete in this genome)
(1) 5-Phospho-alpha-D-ribose 1-diphosphate <=> 1-(5-Phospho-D-ribosyl)-ATP. 1-(5-Phospho-D-ribosyl)-ATP + Diphosphate <=> ATP + 5-Phospho-alpha-D-ribose 1-diphosphate (R01071, EC 2.4.2.17). Catalysed by ATP phosphoribosyltransferase: SUN_0424.
(2) 1-(5-Phospho-D-ribosyl)-ATP <=> Phosphoribosyl-AMP. 1-(5-Phospho-D-ribosyl)-ATP + H2O <=> Phosphoribosyl-AMP + Diphosphate (R04035, EC 3.6.1.31). Catalysed by phosphoribosyl-AMP cyclohydrolase / phosphoribosyl-ATP pyrophosphohydrolase: SUN_0237.
(3) Phosphoribosyl-AMP <=> 5-(5-Phospho-D-ribosylaminoformimino)-1-(5-phosphoribosyl)-imidazole-4-carboxamide. Phosphoribosyl-AMP + H2O <=> 5-(5-Phospho-D-ribosylaminoformimino)-1-(5-phosphoribosyl)-imidazole-4-carboxamide (R04037, EC 3.5.4.19). Catalysed by phosphoribosyl-AMP cyclohydrolase / phosphoribosyl-ATP pyrophosphohydrolase: SUN_0237.
(4) 5-(5-Phospho-D-ribosylaminoformimino)-1-(5-phosphoribosyl)-imidazole-4-carboxamide <=> N-(5'-Phospho-D-1'-ribulosylformimino)-5-amino-1-(5''-phospho-D-ribosyl)-4-imidazolecarboxamide (R04640, EC 5.3.1.16). Catalysed by phosphoribosylformimino-5-aminoimidazole carboxamide ribotide isomerase: hisA (SUN_1951).
(5) N-(5'-Phospho-D-1'-ribulosylformimino)-5-amino-1-(5''-phospho-D-ribosyl)-4-imidazolecarboxamide <=> D-erythro-1-(Imidazol-4-yl)glycerol 3-phosphate. N-(5'-Phospho-D-1'-ribulosylformimino)-5-amino-1-(5''-phospho-D-ribosyl)-4-imidazolecarboxamide + L-Glutamine <=> D-erythro-1-(Imidazol-4-yl)glycerol 3-phosphate + 1-(5'-Phosphoribosyl)-5-amino-4-imidazolecarboxamide + L-Glutamate (R04558, EC 4.3.2.10). Catalysed by imidazole glycerol-phosphate synthase subunit HisF: hisF (SUN_2367); imidazole glycerol-phosphate synthase subunit HisH: hisH (SUN_1950).
(6) D-erythro-1-(Imidazol-4-yl)glycerol 3-phosphate <=> 3-(Imidazol-4-yl)-2-oxopropyl phosphate. D-erythro-1-(Imidazol-4-yl)glycerol 3-phosphate <=> 3-(Imidazol-4-yl)-2-oxopropyl phosphate + H2O (R03457, EC 4.2.1.19). Catalysed by imidazoleglycerol-phosphate dehydratase: SUN_1227.
(7) 3-(Imidazol-4-yl)-2-oxopropyl phosphate <=> L-Histidinol phosphate. L-Histidinol phosphate + 2-Oxoglutarate <=> 3-(Imidazol-4-yl)-2-oxopropyl phosphate + L-Glutamate (R03243, EC 2.6.1.9). Catalysed by histidinol-phosphate aminotransferase: hisC (SUN_2056).
(8) L-Histidinol phosphate <=> L-Histidinol. L-Histidinol phosphate + H2O <=> L-Histidinol + Orthophosphate (R03013, EC 3.1.3.15). Catalysed by histidinol-phosphatase (PHP family): SUN_0354.
(9) L-Histidinol <=> L-Histidinal. L-Histidinol + NAD+ <=> L-Histidinal + NADH + H+ (R03012, EC 1.1.1.23). Catalysed by histidinol dehydrogenase: hisD (SUN_1800).
(10) L-Histidinal <=> L-Histidine. L-Histidinal + H2O + NAD+ <=> L-Histidine + NADH + H+ (R01163, EC 1.1.1.23). Catalysed by histidinol dehydrogenase: hisD.

## Lysine biosynthesis, succinyl-DAP pathway, aspartate => lysine (module M00016, complete in this genome)
(1) L-Aspartate <=> 4-Phospho-L-aspartate. ATP + L-Aspartate <=> ADP + 4-Phospho-L-aspartate (R00480, EC 2.7.2.4). Catalysed by aspartate kinase: SUN_0456.
(2) 4-Phospho-L-aspartate <=> L-Aspartate 4-semialdehyde. L-Aspartate 4-semialdehyde + Orthophosphate + NADP+ <=> 4-Phospho-L-aspartate + NADPH + H+ (R02291, EC 1.2.1.11). Catalysed by aspartate-semialdehyde dehydrogenase: SUN_1615.
(3) L-Aspartate 4-semialdehyde <=> (2S,4S)-4-Hydroxy-2,3,4,5-tetrahydrodipicolinate. L-Aspartate 4-semialdehyde + Pyruvate <=> (2S,4S)-4-Hydroxy-2,3,4,5-tetrahydrodipicolinate + H2O (R10147, EC 4.3.3.7). Catalysed by 4-hydroxy-tetrahydrodipicolinate synthase: dapA (SUN_0809).
(4) (2S,4S)-4-Hydroxy-2,3,4,5-tetrahydrodipicolinate <=> 2,3,4,5-Tetrahydrodipicolinate. 2,3,4,5-Tetrahydrodipicolinate + NAD+ + H2O <=> (2S,4S)-4-Hydroxy-2,3,4,5-tetrahydrodipicolinate + NADH + H+ (R04198, EC 1.17.1.8). Catalysed by 4-hydroxy-tetrahydrodipicolinate reductase: dapB (SUN_0235). Alternatively: 2,3,4,5-Tetrahydrodipicolinate + NADP+ + H2O <=> (2S,4S)-4-Hydroxy-2,3,4,5-tetrahydrodipicolinate + NADPH + H+ (R04199, EC 1.17.1.8). Catalysed by 4-hydroxy-tetrahydrodipicolinate reductase: dapB.
(5) 2,3,4,5-Tetrahydrodipicolinate <=> N-Succinyl-2-L-amino-6-oxoheptanedioate. Succinyl-CoA + 2,3,4,5-Tetrahydrodipicolinate + H2O <=> CoA + N-Succinyl-2-L-amino-6-oxoheptanedioate (R04365, EC 2.3.1.117). Catalysed by 2,3,4,5-tetrahydropyridine-2,6-dicarboxylate N-succinyltransferase: SUN_1588.
(6) N-Succinyl-2-L-amino-6-oxoheptanedioate <=> N-Succinyl-LL-2,6-diaminoheptanedioate. N-Succinyl-LL-2,6-diaminoheptanedioate + 2-Oxoglutarate <=> N-Succinyl-2-L-amino-6-oxoheptanedioate + L-Glutamate (R04475, EC 2.6.1.17). Catalysed by acetylornithine/N-succinyldiaminopimelate aminotransferase: SUN_0591.
(7) N-Succinyl-LL-2,6-diaminoheptanedioate <=> LL-2,6-Diaminoheptanedioate. N-Succinyl-LL-2,6-diaminoheptanedioate + H2O <=> Succinate + LL-2,6-Diaminoheptanedioate (R02734, EC 3.5.1.18). Catalysed by succinyl-diaminopimelate desuccinylase: dapE (SUN_0489).
(8) LL-2,6-Diaminoheptanedioate <=> meso-2,6-Diaminoheptanedioate (R02735, EC 5.1.1.7). Catalysed by diaminopimelate epimerase: dapF (SUN_2410).
(9) meso-2,6-Diaminoheptanedioate <=> L-Lysine. meso-2,6-Diaminoheptanedioate <=> L-Lysine + CO2 (R00451, EC 4.1.1.20). Catalysed by diaminopimelate decarboxylase: lysA (SUN_2058).

## Heme biosynthesis, plants and bacteria, glutamate => heme (module M00121, complete in this genome)
(1) L-Glutamate <=> L-Glutamyl-tRNA(Glu). tRNA(Glu) + L-Glutamate + ATP <=> L-Glutamyl-tRNA(Glu) + Diphosphate + AMP (R05578, EC 6.1.1.17). Catalysed by glutamyl-tRNA synthetase: SUN_0108, SUN_1138.
(2) L-Glutamyl-tRNA(Glu) <=> (S)-4-Amino-5-oxopentanoate. L-Glutamyl-tRNA(Glu) + NADPH + H+ <=> (S)-4-Amino-5-oxopentanoate + tRNA(Glu) + NADP+ (R04109, EC 1.2.1.70). Catalysed by glutamyl-tRNA reductase: hemA (SUN_0638).
(3) (S)-4-Amino-5-oxopentanoate <=> 5-Aminolevulinate. 5-Aminolevulinate <=> (S)-4-Amino-5-oxopentanoate (R02272, EC 5.4.3.8). Catalysed by glutamate-1-semialdehyde 2,1-aminomutase: hemL (SUN_1254).
(4) 5-Aminolevulinate <=> Porphobilinogen. 2 5-Aminolevulinate <=> Porphobilinogen + 2 H2O (R00036, EC 4.2.1.24). Catalysed by porphobilinogen synthase: hemB (SUN_2089).
(5) Porphobilinogen <=> Hydroxymethylbilane. 4 Porphobilinogen + H2O <=> Hydroxymethylbilane + 4 Ammonia (R00084, EC 2.5.1.61). Catalysed by hydroxymethylbilane synthase: hemC (SUN_0634).
(6) Hydroxymethylbilane <=> Uroporphyrinogen III. Hydroxymethylbilane <=> Uroporphyrinogen III + H2O (R03165, EC 4.2.1.75). Catalysed by uroporphyrinogen-III synthase: SUN_1892.
(7) Uroporphyrinogen III <=> Coproporphyrinogen III. Uroporphyrinogen III <=> Coproporphyrinogen III + 4 CO2 (R03197, EC 4.1.1.37). Catalysed by uroporphyrinogen decarboxylase: hemE (SUN_1613).
(8) Coproporphyrinogen III <=> Protoporphyrinogen IX. Coproporphyrinogen III + 2 S-Adenosyl-L-methionine <=> Protoporphyrinogen IX + 2 CO2 + 2 L-Methionine + 2 5'-Deoxyadenosine (R06895, EC 1.3.98.3). Catalysed by oxygen-independent coproporphyrinogen III oxidase: hemN (SUN_2091).
(9) Protoporphyrinogen IX <=> Protoporphyrin. Protoporphyrinogen IX + 3 Acceptor <=> Protoporphyrin + 3 Reduced acceptor (R12605, EC 1.3.99.-). Catalysed by protoporphyrinogen IX oxidase: SUN_1849.
(10) Protoporphyrin <=> Heme. Protoporphyrin + Fe2+ <=> Heme + 2 H+ (R00310, EC 4.98.1.1). Catalysed by protoporphyrin/coproporphyrin ferrochelatase: hemH (SUN_1669).

## Deoxyribonucleotide biosynthesis, ADP/GDP/CDP/UDP => dATP/dGTP/dCTP/dUTP (module M00053, complete in this genome)
(1) ADP <=> dADP. dADP + Thioredoxin disulfide + H2O <=> Thioredoxin + ADP (R02017, EC 1.17.4.1). Catalysed by ribonucleoside-diphosphate reductase alpha chain: nrdA (SUN_2372); ribonucleoside-diphosphate reductase beta chain: SUN_0252, SUN_2398.
(2) dADP <=> dATP. ATP + dADP <=> ADP + dATP (R01137, EC 2.7.4.6). Catalysed by nucleoside-diphosphate kinase: ndk (SUN_2052).
(3) New starting compound: GDP <=> dGDP. dGDP + Thioredoxin disulfide + H2O <=> GDP + Thioredoxin (R02019, EC 1.17.4.1). Catalysed by ribonucleoside-diphosphate reductase alpha chain: nrdA; ribonucleoside-diphosphate reductase beta chain: SUN_0252, SUN_2398.
(4) dGDP <=> dGTP. ATP + dGDP <=> ADP + dGTP (R01857, EC 2.7.4.6). Catalysed by nucleoside-diphosphate kinase: ndk.
(5) New starting compound: CDP <=> dCDP. dCDP + Thioredoxin disulfide + H2O <=> Thioredoxin + CDP (R02024, EC 1.17.4.1). Catalysed by ribonucleoside-diphosphate reductase alpha chain: nrdA; ribonucleoside-diphosphate reductase beta chain: SUN_0252, SUN_2398.
(6) dCDP <=> dCTP. ATP + dCDP <=> ADP + dCTP (R02326, EC 2.7.4.6). Catalysed by nucleoside-diphosphate kinase: ndk.
(7) New starting compound: UDP <=> dUDP. dUDP + Thioredoxin disulfide + H2O <=> Thioredoxin + UDP (R02018, EC 1.17.4.1). Catalysed by ribonucleoside-diphosphate reductase alpha chain: nrdA; ribonucleoside-diphosphate reductase beta chain: SUN_0252, SUN_2398.
(8) dUDP <=> dUTP. ATP + dUDP <=> ADP + dUTP (R02331, EC 2.7.4.6). Catalysed by nucleoside-diphosphate kinase: ndk.

## Gluconeogenesis, oxaloacetate => fructose-6P (module M00003, complete in this genome)
(1) Oxaloacetate <=> Phosphoenolpyruvate. ATP + Oxaloacetate <=> ADP + Phosphoenolpyruvate + CO2 (R00341, EC 4.1.1.49). Catalysed by phosphoenolpyruvate carboxykinase (ATP): pckA (SUN_1431).
(2) Phosphoenolpyruvate <=> 2-Phospho-D-glycerate. 2-Phospho-D-glycerate <=> Phosphoenolpyruvate + H2O (R00658, EC 4.2.1.11). Catalysed by enolase 1/2/3: SUN_0083, SUN_1213.
(3) 2-Phospho-D-glycerate <=> 3-Phospho-D-glycerate (R01518, EC 5.4.2.11, 5.4.2.12). Catalysed by 2,3-bisphosphoglycerate-dependent phosphoglycerate mutase: gpmA (SUN_1290); 2,3-bisphosphoglycerate-independent phosphoglycerate mutase: SUN_2191.
(4) 3-Phospho-D-glycerate <=> 3-Phospho-D-glyceroyl phosphate. ATP + 3-Phospho-D-glycerate <=> ADP + 3-Phospho-D-glyceroyl phosphate (R01512, EC 2.7.2.3). Catalysed by phosphoglycerate kinase: pgk (SUN_2203).
(5) 3-Phospho-D-glyceroyl phosphate <=> D-Glyceraldehyde 3-phosphate. D-Glyceraldehyde 3-phosphate + Orthophosphate + NAD+ <=> 3-Phospho-D-glyceroyl phosphate + NADH + H+ (R01061, EC 1.2.1.12). Catalysed by glyceraldehyde 3-phosphate dehydrogenase (phosphorylating): SUN_0253, SUN_1212, SUN_2204.
(6) D-Glyceraldehyde 3-phosphate <=> Glycerone phosphate (R01015, EC 5.3.1.1). Catalysed by triosephosphate isomerase (TIM): tpiA (SUN_2202).
(7) Glycerone phosphate + D-Glyceraldehyde 3-phosphate <=> D-Fructose 1,6-bisphosphate. D-Fructose 1,6-bisphosphate <=> Glycerone phosphate + D-Glyceraldehyde 3-phosphate (R01068, EC 4.1.2.13). Catalysed by fructose-bisphosphate aldolase, class II: fbaA (SUN_1802); fructose-bisphosphate aldolase / 6-deoxy-5-ketofructose 1-phosphate synthase: fbaB (SUN_1211).
(8) D-Fructose 1,6-bisphosphate <=> D-Fructose 6-phosphate. D-Fructose 1,6-bisphosphate + H2O <=> D-Fructose 6-phosphate + Orthophosphate (R00762, EC 3.1.3.11). Catalysed by fructose-1,6-bisphosphatase I: fbp (SUN_1133).

## PreQ1 biosynthesis, GTP => 7-Aminomethyl-7-deazaguanine (module M00988, complete in this genome)
(1) GTP <=> Formamidopyrimidine nucleoside triphosphate. GTP + H2O <=> Formamidopyrimidine nucleoside triphosphate (R00428, EC 3.5.4.16). Catalysed by GTP cyclohydrolase IA: SUN_0009; GTP cyclohydrolase I: SUN_0360.
(2) Formamidopyrimidine nucleoside triphosphate <=> 2,5-Diaminopyrimidine nucleoside triphosphate. Formamidopyrimidine nucleoside triphosphate + H2O <=> 2,5-Diaminopyrimidine nucleoside triphosphate + Formate (R05046, EC 3.5.4.16). Catalysed by GTP cyclohydrolase IA: SUN_0009; GTP cyclohydrolase I: SUN_0360.
(3) 2,5-Diaminopyrimidine nucleoside triphosphate <=> 2,5-Diamino-6-(5'-triphosphoryl-3',4'-trihydroxy-2'-oxopentyl)-amino-4-oxopyrimidine (R05048, EC 3.5.4.16). Catalysed by GTP cyclohydrolase IA: SUN_0009; GTP cyclohydrolase I: SUN_0360.
(4) 2,5-Diamino-6-(5'-triphosphoryl-3',4'-trihydroxy-2'-oxopentyl)-amino-4-oxopyrimidine <=> 7,8-Dihydroneopterin 3'-triphosphate. 7,8-Dihydroneopterin 3'-triphosphate + H2O <=> 2,5-Diamino-6-(5'-triphosphoryl-3',4'-trihydroxy-2'-oxopentyl)-amino-4-oxopyrimidine (R04639, EC 3.5.4.16). Catalysed by GTP cyclohydrolase IA: SUN_0009; GTP cyclohydrolase I: SUN_0360.
(5) 7,8-Dihydroneopterin 3'-triphosphate <=> 6-Carboxy-5,6,7,8-tetrahydropterin. 7,8-Dihydroneopterin 3'-triphosphate + H2O <=> 6-Carboxy-5,6,7,8-tetrahydropterin + Acetaldehyde + Triphosphate (R09959, EC 4.1.2.50). Catalysed by 6-pyruvoyltetrahydropterin/6-carboxytetrahydropterin synthase: SUN_0215.
(6) 6-Carboxy-5,6,7,8-tetrahydropterin <=> 7-Carboxy-7-carbaguanine. 6-Carboxy-5,6,7,8-tetrahydropterin <=> 7-Carboxy-7-carbaguanine + Ammonia (R10002, EC 4.3.99.3). Catalysed by 7-carboxy-7-deazaguanine synthase: SUN_0212.
(7) 7-Carboxy-7-carbaguanine <=> 7-Cyano-7-carbaguanine. 2 ATP + Ammonia + 7-Carboxy-7-carbaguanine <=> 2 AMP + 2 Diphosphate + 7-Cyano-7-carbaguanine (R09978, EC 6.3.4.20). Catalysed by 7-cyano-7-deazaguanine synthase: SUN_1264.
(8) 7-Cyano-7-carbaguanine <=> 7-Aminomethyl-7-carbaguanine. 7-Aminomethyl-7-carbaguanine + 2 NADP+ <=> 7-Cyano-7-carbaguanine + 2 NADPH + 2 H+ (R07605, EC 1.7.1.13). Catalysed by 7-cyano-7-deazaguanine reductase: SUN_0139.

## Shikimate pathway, phosphoenolpyruvate + erythrose-4P => chorismate (module M00022, complete in this genome)
(1) Phosphoenolpyruvate + D-Erythrose 4-phosphate <=> 2-Dehydro-3-deoxy-D-arabino-heptonate 7-phosphate. Phosphoenolpyruvate + D-Erythrose 4-phosphate + H2O <=> 2-Dehydro-3-deoxy-D-arabino-heptonate 7-phosphate + Orthophosphate (R01826, EC 2.5.1.54). Catalysed by 3-deoxy-7-phosphoheptulonate synthase: SUN_0466.
(2) 2-Dehydro-3-deoxy-D-arabino-heptonate 7-phosphate <=> 3-Dehydroquinate. 2-Dehydro-3-deoxy-D-arabino-heptonate 7-phosphate <=> 3-Dehydroquinate + Orthophosphate (R03083, EC 4.2.3.4). Catalysed by 3-dehydroquinate synthase: aroB (SUN_1010).
(3) 3-Dehydroquinate <=> 3-Dehydroshikimate. 3-Dehydroquinate <=> 3-Dehydroshikimate + H2O (R03084, EC 4.2.1.10). Catalysed by 3-dehydroquinate dehydratase II: SUN_1038.
(4) 3-Dehydroshikimate <=> Shikimate. Shikimate + NADP+ <=> 3-Dehydroshikimate + NADPH + H+ (R02413, EC 1.1.1.25). Catalysed by shikimate dehydrogenase: aroE (SUN_0470).
(5) Shikimate <=> Shikimate 3-phosphate. ATP + Shikimate <=> ADP + Shikimate 3-phosphate (R02412, EC 2.7.1.71). Catalysed by shikimate kinase: SUN_0164.
(6) Shikimate 3-phosphate <=> 5-O-(1-Carboxyvinyl)-3-phosphoshikimate. Phosphoenolpyruvate + Shikimate 3-phosphate <=> Orthophosphate + 5-O-(1-Carboxyvinyl)-3-phosphoshikimate (R03460, EC 2.5.1.19). Catalysed by 3-phosphoshikimate 1-carboxyvinyltransferase: aroA (SUN_0549).
(7) 5-O-(1-Carboxyvinyl)-3-phosphoshikimate <=> Chorismate. 5-O-(1-Carboxyvinyl)-3-phosphoshikimate <=> Chorismate + Orthophosphate (R01714, EC 4.2.3.5). Catalysed by chorismate synthase: aroC (SUN_2260).

## UDP-MurNAc biosynthesis, Fru-6P => UDP-MurNAc (module M00995, complete in this genome)
(1) D-Fructose 6-phosphate <=> D-Glucosamine 6-phosphate. L-Glutamine + D-Fructose 6-phosphate <=> L-Glutamate + D-Glucosamine 6-phosphate (R00768, EC 2.6.1.16). Catalysed by glutamine---fructose-6-phosphate transaminase (isomerizing): glmS (SUN_0536).
(2) D-Glucosamine 6-phosphate <=> alpha-D-Glucosamine 1-phosphate. alpha-D-Glucosamine 1-phosphate <=> D-Glucosamine 6-phosphate (R02060, EC 5.4.2.10). Catalysed by phosphoglucosamine mutase: glmM (SUN_0065).
(3) alpha-D-Glucosamine 1-phosphate <=> N-Acetyl-alpha-D-glucosamine 1-phosphate. Acetyl-CoA + alpha-D-Glucosamine 1-phosphate <=> CoA + N-Acetyl-alpha-D-glucosamine 1-phosphate (R05332, EC 2.3.1.157). Catalysed by bifunctional UDP-N-acetylglucosamine pyrophosphorylase / glucosamine-1-phosphate N-acetyltransferase: glmU (SUN_1836).
(4) N-Acetyl-alpha-D-glucosamine 1-phosphate <=> UDP-N-acetyl-alpha-D-glucosamine. UTP + N-Acetyl-alpha-D-glucosamine 1-phosphate <=> Diphosphate + UDP-N-acetyl-alpha-D-glucosamine (R00416, EC 2.7.7.23). Catalysed by bifunctional UDP-N-acetylglucosamine pyrophosphorylase / glucosamine-1-phosphate N-acetyltransferase: glmU.
(5) UDP-N-acetyl-alpha-D-glucosamine <=> UDP-N-acetyl-3-(1-carboxyvinyl)-D-glucosamine. Phosphoenolpyruvate + UDP-N-acetyl-alpha-D-glucosamine <=> UDP-N-acetyl-3-(1-carboxyvinyl)-D-glucosamine + Orthophosphate (R00660, EC 2.5.1.7). Catalysed by UDP-N-acetylglucosamine 1-carboxyvinyltransferase: murA (SUN_1190).
(6) UDP-N-acetyl-3-(1-carboxyvinyl)-D-glucosamine <=> UDP-N-acetylmuramate. UDP-N-acetylmuramate + NAD+ <=> UDP-N-acetyl-3-(1-carboxyvinyl)-D-glucosamine + NADH + H+ (R03191, EC 1.3.1.98). Catalysed by UDP-N-acetylmuramate dehydrogenase: SUN_0080. Alternatively: UDP-N-acetylmuramate + NADP+ <=> UDP-N-acetyl-3-(1-carboxyvinyl)-D-glucosamine + NADPH + H+ (R03192, EC 1.3.1.98). Catalysed by UDP-N-acetylmuramate dehydrogenase: SUN_0080.

## Tryptophan biosynthesis, chorismate => tryptophan (module M00023, complete in this genome)
(1) Chorismate <=> Anthranilate. Chorismate + Ammonia <=> Anthranilate + Pyruvate + H2O (R00985, EC 4.1.3.27). Catalysed by anthranilate synthase component I: SUN_0471; anthranilate synthase component II: SUN_0539. Alternatively: Chorismate + L-Glutamine <=> Anthranilate + Pyruvate + L-Glutamate (R00986, EC 4.1.3.27). Catalysed by anthranilate synthase component I: SUN_0471; anthranilate synthase component II: SUN_0539.
(2) Anthranilate <=> N-(5-Phospho-D-ribosyl)anthranilate. N-(5-Phospho-D-ribosyl)anthranilate + Diphosphate <=> Anthranilate + 5-Phospho-alpha-D-ribose 1-diphosphate (R01073, EC 2.4.2.18). Catalysed by anthranilate phosphoribosyltransferase: SUN_1586.
(3) N-(5-Phospho-D-ribosyl)anthranilate <=> 1-(2-Carboxyphenylamino)-1-deoxy-D-ribulose 5-phosphate (R03509, EC 5.3.1.24). Catalysed by phosphoribosylanthranilate isomerase: SUN_2155.
(4) 1-(2-Carboxyphenylamino)-1-deoxy-D-ribulose 5-phosphate <=> Indoleglycerol phosphate. 1-(2-Carboxyphenylamino)-1-deoxy-D-ribulose 5-phosphate <=> Indoleglycerol phosphate + CO2 + H2O (R03508, EC 4.1.1.48). Catalysed by indole-3-glycerol phosphate synthase: SUN_1695.
